Fatty acid oxidation in an organism or community that the file does not name
Subsystem of iLB1025 (pwendering/respiration_modelling), a genome-scale metabolic model of an organism or community that the file does not name. It holds 6 reactions and 7 genes.
The model file names no subsystems; reactions are grouped by the subsystem or pathway that their identifiers have in BiGG, VMH, KEGG or MetaCyc, so a group may be only a fragment of its pathway.

1. fatty-acyl-ACP hydrolase (n-C16:0) (FA160ACPH_h)
   H2O + Palmitoy-[acyl-carrier protein] (C16:0) -> Acyl-carrier protein + H+ + Hexadecanoate (C16:0)  (chloroplast)
   Genes: 309713

2. long-chain acyl-CoA synthetase (22:6(4Z,7Z,10Z,13Z,16Z,19Z)) (FACOAL226_c)
   ATP + CoA + (4Z,7Z,10Z,13Z,16Z,19Z)-docosahexaenoate -> AMP + (4Z,7Z,10Z,13Z,16Z,19Z)-docosahexaenoyl-CoA + Diphosphate  (cytoplasm)
   Genes: 310127 or 301842

3. Beta-ketoacyl CoA thiolase (18:0) (KAT180_m)
   3-oxo-octadecanoyl-CoA + CoA -> Acetyl-CoA + Palmitoyl-CoA (C16:0)  (mitochondrion)
   Genes: 302239 or 306012

4. Acyl-CoA dehydrogenase (12:0) (ACOADH120_m)
   Dodecanoyl-CoA (C12:0) + FAD, oxidized -> (2E)-dodecenoyl-CoA + FADH2, reduced  (mitochondrion)
   Genes: 309784 or 311550

5. Acyl-CoA dehydrogenase (10:0) (ACOADH100_m)
   Decanoyl-CoA + FAD, oxidized -> (2E)-decenoyl-CoA + FADH2, reduced  (mitochondrion)
   Genes: 309784 or 311550

6. Acyl-CoA dehydrogenase (6:0) (ACOADH60_m)
   FAD, oxidized + Hexanoyl-CoA -> FADH2, reduced + (2E)-hexenoyl-CoA  (mitochondrion)
   Genes: 309784 or 311550

Genes: 309713, 310127, 301842, 302239, 306012, 309784, 311550